Inositol phosphate metabolism in Brucella melitensis bv. 1 str. 16M
Subsystem of KBase model GCF_000007125.1, a genome-scale metabolic model of Brucella melitensis bv. 1 str. 16M. It holds 5 reactions and 5 genes.
The model file names no subsystems; reactions are grouped by the subsystem or pathway that their identifiers have in BiGG, VMH, KEGG or MetaCyc, so a group may be only a fragment of its pathway.

1. 1D-myo-Inositol 1-phosphate phosphohydrolase (rxn00881_c0), EC 3.1.3.25
   H2O + Inositol 1-phosphate -> Phosphate + L-Inositol  (cytosol)
   Genes: BME_RS01580 and BME_RS12965

2. 1D-myo-Inositol 4-phosphate phosphohydrolase (rxn00882_c0), EC 3.1.3.25
   H2O + Inositol 4-phosphate -> Phosphate + L-Inositol  (cytosol)
   Genes: BME_RS01580 and BME_RS12965

3. 2,4,6/3,5-Pentahydroxycyclohexanone hydro-lyase (rxn02007_c0), EC 4.2.1.44
   2-Inosose -> H2O + DKDI  (cytosol)
   Genes: iolE [BME_RS12975]

4. 3D-(3,5/4)-Trihydroxycyclohexane-1,2-dione acylhydrolase (decyclizing) (rxn12147_c0), EC 3.7.1.-, 3.7.1.22
   H2O + DKDI -> H+ + 5-Deoxy glucuronic acid  (cytosol)
   Genes: iolD [BME_RS12980]

5. 5-Deoxy-glucuranate isomerase (rxn12146_c0), EC 5.3.1.-
   5-Deoxy glucuronic acid <-> DKH  (cytosol)
   Genes: iolB [BME_RS12970]